Path2Models BMID000000142666: Arginine and proline metabolism
Organism: Helicobacter pylori HUP-B14
29 reactions and 15 genes.
The model assigns no subsystems; reactions are grouped by the KEGG pathway of their KEGG reaction, so a group may be only a fragment of its pathway. Arrows are two-way because the pipeline did not curate directions.

1. L-Glutamate:ammonia ligase (ADP-forming) (MNXR32767_i), EC 6.3.1.2
   H(+) + L-glutamine zwitterion + ADP + phosphate <=> NH4(+) + ATP + L-glutamate  (intracellular)
   Genes: HPB14_04020
   KEGG R00253

2. L-Glutamate:NADP+ oxidoreductase (deaminating) (MNXR33333_i), EC 1.4.1.13, 1.4.1.2, 1.4.1.3, 1.4.1.4
   H2O + NADP(+) + L-glutamate <=> H(+) + NH4(+) + 2-oxoglutarate + NADPH  (intracellular)
   Genes: HPB14_05010 or HPB14_03325
   KEGG R00248

3. L-erythro-4-hydroxyglutamate:2-oxoglutarate aminotransferase (MNXR59766_i), EC 2.6.1.1, 2.6.1.23
   2-oxoglutarate + 4-hydroxy-L-glutamate(1-) <=> L-glutamate + D-4-hydroxy-2-oxoglutarate  (intracellular)
   Genes: HPB14_03325
   KEGG R05052

4. D-4-Hydroxy-2-oxoglutarate glyoxylate-lyase (MNXR56317_i), EC 4.1.1.3, 4.1.2.14, 4.1.3.16
   pyruvate + glyoxylate <=> D-4-hydroxy-2-oxoglutarate  (intracellular)
   Genes: HPB14_05135
   KEGG R00471

5. D-Aspartate:2-oxoglutarate aminotransferase (MNXR59767_i), EC 2.6.1.21
   4-hydroxy-L-glutamate(1-) + oxaloacetate <=> D-4-hydroxy-2-oxoglutarate + D-aspartate(1-)  (intracellular)
   Genes: HPB14_03325
   KEGG R05053

6. (S)-1-pyrroline-5-carboxylate:NAD+ oxidoreductase (MNXR32068_i), EC 1.5.1.-, 1.5.1.12
   2 H2O + (S)-1-pyrroline-5-carboxylate + NAD(+) <=> H(+) + NADH(2-) + L-glutamate  (intracellular)
   Genes: HPB14_00255
   KEGG R00707

7. (S)-1-pyrroline-5-carboxylate:NADP+ oxidoreductase (MNXR32829_i), EC 1.5.1.12
   2 H2O + (S)-1-pyrroline-5-carboxylate + NADP(+) <=> H(+) + NADPH + L-glutamate  (intracellular)
   Genes: HPB14_00255
   KEGG R00708

8. L-Glutamate 5-semialdehyde:NAD+ oxidoreductase (MNXR32297_i), EC 1.5.1.12
   H2O + L-glutamic 5-semialdehyde zwitterion + NAD(+) <=> 2 H(+) + NADH(2-) + L-glutamate  (intracellular)
   Genes: HPB14_00255
   KEGG R00245

9. L-glutamate:NAD+ oxidoreductase (deaminating) (MNXR32818_i), EC 1.4.1.2, 1.4.1.3, 1.4.1.4
   H2O + NAD(+) + L-glutamate <=> H(+) + NADH(2-) + NH4(+) + 2-oxoglutarate  (intracellular)
   Genes: HPB14_05010 or HPB14_03325
   KEGG R00243

10. L-Proline:NAD+ 5-oxidoreductase (MNXR4062_i), EC 1.5.1.2, 1.5.99.8
   H(+) + H(+) + NADH(2-) + (S)-1-pyrroline-5-carboxylate <=> L-proline + NAD(+)  (intracellular)
   Genes: HPB14_05475 or HPB14_00255
   KEGG R01248

11. trans-4-Hydroxy-L-proline:NAD+ 5-oxidoreductase (MNXR3011_i), EC 1.5.1.12, 1.5.1.2
   H(+) + H(+) + NADH(2-) + 1-pyrroline-3-hydroxy-5-carboxylate <=> NAD(+) + trans-4-hydroxy-L-proline zwitterion  (intracellular)
   Genes: HPB14_05475
   KEGG R03291

12. trans-4-Hydroxy-L-proline:NADP+ 5-oxidoreductase (MNXR3012_i), EC 1.5.1.12, 1.5.1.2
   H(+) + H(+) + NADPH + 1-pyrroline-3-hydroxy-5-carboxylate <=> NADP(+) + trans-4-hydroxy-L-proline zwitterion  (intracellular)
   Genes: HPB14_05475
   KEGG R03293

13. trans-4-Hydroxy-L-proline:(acceptor) oxidoreductase (MNXR59472_i), EC 1.5.-.-, 1.5.1.12, 1.5.99.8
   H(+) + FADH2 + 1-pyrroline-3-hydroxy-5-carboxylate <=> trans-4-hydroxy-L-proline zwitterion + FAD  (intracellular)
   Genes: HPB14_05475
   KEGG R03295

14. L-Proline:NADP+ 5-oxidoreductase (MNXR55820_i), EC 1.5.1.2
   2 H(+) + (S)-1-pyrroline-5-carboxylate + NADPH <=> L-proline + NADP(+)  (intracellular)
   Genes: HPB14_05475 or HPB14_00255
   KEGG R01251

15. L-1-Pyrroline-3-hydroxy-5-carboxylate:NADP+ oxidoreductase (MNXR26535_i), EC 1.5.1.12
   2 H2O + NADP(+) + 1-pyrroline-3-hydroxy-5-carboxylate <=> H(+) + 4-hydroxy-L-glutamate(1-) + NADPH  (intracellular)
   Genes: HPB14_00255
   KEGG R04445

16. L-1-Pyrroline-3-hydroxy-5-carboxylate:NAD+ oxidoreductase (MNXR26532_i), EC 1.5.1.-, 1.5.1.12
   2 H2O + NAD(+) + 1-pyrroline-3-hydroxy-5-carboxylate <=> H(+) + NADH(2-) + 4-hydroxy-L-glutamate(1-)  (intracellular)
   Genes: HPB14_00255
   KEGG R04444

17. L-erythro-4-Hydroxyglutamate:NAD+ oxidoreductase (MNXR54919_i), EC 1.5.1.12, 1.5.99.8
   H2O + L-4-hydroxyglutamate semialdehyde + NAD(+) <=> 2 H(+) + NADH(2-) + 4-hydroxy-L-glutamate(1-)  (intracellular)
   Genes: HPB14_00255
   KEGG R05051

18. L-proline:(acceptor) oxidoreductase (MNXR56693_i), EC 1.5.99.8
   H(+) + AH2 + (S)-1-pyrroline-5-carboxylate <=> L-proline + an oxidized electron acceptor  (intracellular)
   Genes: HPB14_00255 or HPB14_05475
   KEGG R01253

19. Urea amidohydrolase (MNXR5297_i), EC 3.5.1.5
   2 H(+) + urea + H2O <=> CO(2) + 2 NH4(+)  (intracellular)
   Genes: HPB14_00355 or HPB14_00360
   KEGG R00131

20. L-arginine carboxy-lyase (agmatine-forming) (MNXR778_i), EC 4.1.1.19
   H(+) + L-argininium(1+) <=> CO(2) + agmatinium(2+)  (intracellular)
   Genes: HPB14_04800
   KEGG R00566

21. N-Carbamoylputrescine amidohydrolase (MNXR6619_i), EC 3.5.1.53
   2 H(+) + N-carbamoylputrescinium(1+) + H2O <=> putrescine + CO(2) + NH4(+)  (intracellular)
   Genes: HPB14_02875
   KEGG R01152

22. carboxyspermidine carboxy-lyase (spermidine-forming) (MNXR61034_i), EC 4.1.1.-, 4.1.1.96
   H(+) + carboxyspermidine <=> spermidine(3+) + CO(2)  (intracellular)
   Genes: HPB14_00095
   KEGG R09081

23. carboxynorspermidine carboxy-lyase (norspermidine-forming) (MNXR61035_i), EC 4.1.1.-, 4.1.1.96
   H(+) + carboxynorspermidine <=> CO(2) + bis(3-azaniumylpropyl)azanium  (intracellular)
   Genes: HPB14_00095
   KEGG R09082

24. S-adenosylmethioninamine:putrescine 3-aminopropyltransferase (MNXR4892_i), EC 2.5.1.16
   H(+) + spermidine(3+) + 5'-S-methyl-5'-thioadenosine <=> putrescine + S-adenosylmethioninaminium  (intracellular)
   Genes: HPB14_02500
   KEGG R01920

25. S-adenosylmethioninamine:spermidine 3-aminopropyltransferase (MNXR4895_i), EC 2.5.1.16, 2.5.1.22
   H(+) + 5'-S-methyl-5'-thioadenosine + spermine(4+) <=> spermidine(3+) + S-adenosylmethioninaminium  (intracellular)
   Genes: HPB14_02500
   KEGG R02869

26. 4-Guanidinobutanamide amidohydrolase (MNXR55041_i), EC 3.5.1.4
   H2O + 4-guanidiniumylbutanamide(1+) <=> 4-guanidinobutanoic acid zwitterion + NH4(+)  (intracellular)
   Genes: HPB14_01455
   KEGG R03180

27. L-Glutamine amidohydrolase (MNXR32746_i), EC 1.4.1.13, 1.4.7.1, 3.5.1.2, 3.5.1.38, 4.3.3.6, 6.3.5.4, 6.3.5.5
   H2O + L-glutamine zwitterion <=> NH4(+) + L-glutamate  (intracellular)
   Genes: HPB14_04020
   KEGG R00256

28. L-Arginine amidinohydrolase (MNXR780_i), EC 3.5.3.1
   H2O + L-argininium(1+) <=> L-ornithinium(1+) + urea  (intracellular)
   Genes: HPB14_07410
   KEGG R00551

29. N-Methylimidazolidine-2,4-dione amidohydrolase (ATP-hydrolysing) (MNXR6117_i), EC 3.5.2.14
   2 H(+) + N-carbamoylsarcosinate + ADP + phosphate <=> N-methylhydantoin + 2 H2O + ATP  (intracellular)
   Genes: HPB14_03215
   KEGG R03187

Genes: HPB14_00355, HPB14_00360, HPB14_05010, HPB14_03325, HPB14_04020, HPB14_00255, HPB14_02500, HPB14_07410, HPB14_05475, HPB14_05135, HPB14_03215, HPB14_01455, HPB14_04800, HPB14_02875, HPB14_00095